One subsystem of Gut microbiome atlas model msp_0202, a genome-scale metabolic model of [Acinetobacter] sp. N54.MGS-139 / Proteobacteria bacterium CAG:139 (metagenomic species pangenome msp_0202): 3 reactions.
The model file names no subsystems; reactions are grouped by the subsystem or pathway that their identifiers have in BiGG, VMH, KEGG or MetaCyc, so a group may be only a fragment of its pathway.

- H+ + 4-Coumarate → CO2 + 4-Vinylphenol in the cytosol. phenylacrylic acid decarboxylase (EC 4.1.1.-), no gene assigned.
- H+ + Caffeate → CO2 + 3,4-Dihydroxystyrene in the cytosol. rxn02415 (EC 4.1.1.-), no gene assigned.
- H2O + beta-D-Glucosyl-2-coumarinate → D-Glucose + 2-Coumarinate in the cytosol. beta-D-Glucosyl-2-coumarinate glucohydrolase (EC 3.2.1.21), no gene assigned.

Subsystem: Phenylpropanoid biosynthesis